Pyruvate metabolism in Gardnerella vaginalis
Subsystem of 2702.329 (emmamglass/Gardnerella_Pangenome), a genome-scale metabolic model of Gardnerella vaginalis. It holds 4 reactions and 4 genes.
The model file names no subsystems; reactions are grouped by the subsystem or pathway that their identifiers have in BiGG, VMH, KEGG or MetaCyc, so a group may be only a fragment of its pathway.
The model names genes by KEGG entries, such as hde:HDEF_2129. These are probably homologs, not this organism's own genes.

reaction | equation | compartment | EC | gene rule | PMID
Glyoxalase Ii | (R)-S-Lactoylglutathione + H2O <-> GSH + D-Lactate + H+ | cytosol | 3.1.2.6 | hde:HDEF_2129 | -
Pyruvate Formate Lyase | CoA + Pyruvate <-> Acetyl-CoA + Formate | cytosol | 2.3.1.54 | gvg:HMPREF0421_20633 | -
NTP:pyruvate O2-phosphotransferase | NTP + Pyruvate <-> NDP + Phosphoenolpyruvate + H+ | cytosol | 2.7.1.40 | gvg:HMPREF0421_20976 | -
Phosphoenolpyruvate Carboxylase | H2O + CO2 + Phosphoenolpyruvate <-> Oxaloacetate + Phosphate + H+ | cytosol | 4.1.1.31 | gvh:HMPREF9231_0029 | -